Thiamine metabolism in Yarrowia lipolytica CLIB122
Subsystem of iYali4_cobra (edkerk/YarrowiaLipolytica-GEM), a genome-scale metabolic model of Yarrowia lipolytica CLIB122. It holds 9 reactions and 4 genes.

- H2O + TMP => phosphate + thiamine in the extracellular. thiamin phosphatase (EC 3.1.3.-), encoded by YALI0C06930g.
- ATP + 5-(2-hydroxyethyl)-4-methylthiazole => H+ + ADP + 4-methyl-5-(2-phosphonooxyethyl)thiazole in the cytoplasm. hydroxyethylthiazole kinase (EC 2.7.1.50), encoded by YALI0C15554g.
- H+ + 4-methyl-5-(2-phosphonooxyethyl)thiazole + 4-amino-2-methyl-5-diphosphomethylpyrimidine => diphosphate + TMP in the cytoplasm. thiamine-phosphate diphosphorylase (EC 2.5.1.3), encoded by YALI0C15554g.
- H2O + TMP => phosphate + thiamine in the cytoplasm. thiamin phosphatase, no gene assigned.
- ATP + thiamine => H+ + AMP + TDP in the cytoplasm. thiamine diphosphokinase (EC 2.7.6.2), encoded by YALI0E21351g.
- ATP + TDP => ADP + TTP in the cytoplasm. thiamine-diphosphate kinase (EC 2.7.6.2), encoded by YALI0E21351g.
- H2O + thiamine => H+ + 5-(2-hydroxyethyl)-4-methylthiazole + 4-amino-5-hydroxymethyl-2-methylpyrimidine in the cytoplasm. thiaminase, no gene assigned.
- ATP + 4-amino-5-hydroxymethyl-2-methylpyrimidine => H+ + ADP + 4-amino-2-methyl-5-phosphomethylpyrimidine in the cytoplasm. hydroxymethylpyrimidine kinase (ATP) (EC 2.7.1.49), encoded by YALI0E04224g.
- ATP + 4-amino-2-methyl-5-phosphomethylpyrimidine => ADP + 4-amino-2-methyl-5-diphosphomethylpyrimidine in the cytoplasm. phosphomethylpyrimidine kinase (EC 2.7.4.7), encoded by YALI0E04224g.

Genes: YALI0C15554g, YALI0E04224g, YALI0C06930g, YALI0E21351g